One subsystem of Diaphorobacter-nitroreducens (paromita98/RECONSTRUCTION-OF-GENOME-SCALE-METABOLIC-MODEL), a genome-scale metabolic model of Diaphorobacter nitroreducens: 27 reactions and 7 genes.

1. 3-oxoadipate:NAD+ oxidoreductase, EC 1.3.1.32
   H+ + NADH + Maleylacetate => NAD + 3-Oxoadipate  (cytosol)
   Genes: NZ_CP016278_1_1146172_1147626 or NZ_CP016278_1_1242320_1243795 or NZ_CP016278_1_2094797_2096215 or NZ_CP016278_1_2209637_2208204 or NZ_CP016278_1_470053_468872 or NZ_CP016278_1_747386_745956
   KEGG R02988; MetaNetX MNXR107871

2. 3-oxoadipate:NADP+ oxidoreductase, EC 1.3.1.32
   H+ + NADPH + Maleylacetate => NADP + 3-Oxoadipate  (cytosol)
   Genes: NZ_CP016278_1_1146172_1147626 or NZ_CP016278_1_1242320_1243795 or NZ_CP016278_1_2094797_2096215 or NZ_CP016278_1_2209637_2208204 or NZ_CP016278_1_470053_468872 or NZ_CP016278_1_747386_745956
   KEGG R02989; MetaNetX MNXR107872

3. S-(2,2-dichloro-1-hydroxy)ethyl-glutathione 2,2-dichloroacetaldehyde-lyase (glutathione-forming), EC 2.5.1.18
   S-(2,2-Dichloro-1-hydroxy)ethyl glutathione => GSH + 2,2-Dichloroacetaldehyde  (cytosol)
   Genes: NZ_CP016278_1_3197224_3197829
   KEGG R07091; MetaNetX MNXR110799

4. rxn03703, EC 2.5.1.18
   2 GSH + 2,3,6-Trichlorohydroquinone <=> H+ + Oxidized glutathione + Cl- + 2,6-Dichlorohydroquinone  (cytosol)
   Genes: NZ_CP016278_1_3197224_3197829
   KEGG R05403; MetaNetX MNXR109551

5. 1,1-dichloroethylene-epoxide:glutathione S-(chloroepoxyethyl)transferase [2-(S-glutathionyl)acetyl-chloride-forming], EC 2.5.1.18
   GSH + 2,2-Dichlorooxirane <=> H+ + Cl- + 2-(S-Glutathionyl)acetyl chloride  (cytosol)
   Genes: NZ_CP016278_1_3197224_3197829
   KEGG R07092; MetaNetX MNXR110800

6. chloroacetyl-chloride:glutathione S-chloroacetyltransferase, EC 2.5.1.18
   GSH + Chloroacetyl chloride <=> H+ + Cl- + S-(2-Chloroacetyl)glutathione  (cytosol)
   Genes: NZ_CP016278_1_3197224_3197829
   KEGG R07093; MetaNetX MNXR110801

7. trichloroethene:glutathione S-(1,2-dichlorovinyl)transferase, EC 2.5.1.18
   GSH + TCE <=> H+ + Cl- + DCVG  (cytosol)
   Genes: NZ_CP016278_1_3197224_3197829
   KEGG R07100; MetaNetX MNXR110808

8. 2-(S-glutathionyl)acetyl-chloride:glutathione 2-(S-glutathionyl)acetyltransferase, EC 2.5.1.18
   GSH + 2-(S-Glutathionyl)acetyl chloride <=> H+ + Cl- + 2-(S-Glutathionyl)acetyl glutathione  (cytosol)
   Genes: NZ_CP016278_1_3197224_3197829
   KEGG R07094; MetaNetX MNXR110802

9. (1R)-hydroxy-(2R)-glutathionyl-1,2-dihydronaphthalene glutathione-lyase (epoxide-forming), EC 2.5.1.18
   GSH + (1R,2S)-Naphthalene epoxide <=> (1R)-Hydroxy-(2R)-glutathionyl-1,2-dihydronaphthalene  (cytosol)
   Genes: NZ_CP016278_1_3197224_3197829
   KEGG R07002; MetaNetX MNXR110715

10. (1R)-glutathionyl-(2R)-hydroxy-1,2-dihydronaphthalene glutathione-lyase (epoxide-forming), EC 2.5.1.18
   GSH + (1S,2R)-Naphthalene epoxide <=> (1R)-Glutathionyl-(2R)-hydroxy-1,2-dihydronaphthalene  (cytosol)
   Genes: NZ_CP016278_1_3197224_3197829
   KEGG R07003; MetaNetX MNXR110716

11. (1S)-hydroxy-(2S)-glutathionyl-1,2-dihydronaphthalene glutathione-lyase (epoxide-forming), EC 2.5.1.18
   GSH + (1S,2R)-Naphthalene epoxide <=> (1S)-Hydroxy-(2S)-glutathionyl-1,2-dihydronaphthalene  (cytosol)
   Genes: NZ_CP016278_1_3197224_3197829
   KEGG R07004; MetaNetX MNXR110717

12. 1-nitro-7-hydroxy-8-glutathionyl-7,8-dihydronaphthalene glutathione-lyase (epoxide-forming), EC 2.5.1.18
   GSH + 1-Nitronaphthalene-7,8-oxide <=> 1-Nitro-7-hydroxy-8-glutathionyl-7,8-dihydronaphthalene  (cytosol)
   Genes: NZ_CP016278_1_3197224_3197829
   KEGG R07023; MetaNetX MNXR110735

13. 1-nitro-7-glutathionyl-8-hydroxy-7,8-dihydronaphthalene glutathione-lyase (epoxide-forming), EC 2.5.1.18
   GSH + 1-Nitronaphthalene-7,8-oxide <=> 1-Nitro-7-glutathionyl-8-hydroxy-7,8-dihydronaphthalene  (cytosol)
   Genes: NZ_CP016278_1_3197224_3197829
   KEGG R07024; MetaNetX MNXR110736

14. 1-nitro-5-hydroxy-6-glutathionyl-5,6-dihydronaphthalene glutathione-lyase (epoxide-forming), EC 2.5.1.18
   GSH + 1-Nitronaphthalene-5,6-oxide <=> 1-Nitro-5-hydroxy-6-glutathionyl-5,6-dihydronaphthalene  (cytosol)
   Genes: NZ_CP016278_1_3197224_3197829
   KEGG R07025; MetaNetX MNXR110737

15. 1-nitro-5-glutathionyl-6-hydroxy-5,6-dihydronaphthalene glutathione-lyase (epoxide-forming), EC 2.5.1.18
   GSH + 1-Nitronaphthalene-5,6-oxide <=> 1-Nitro-5-glutathionyl-6-hydroxy-5,6-dihydronaphthalene  (cytosol)
   Genes: NZ_CP016278_1_3197224_3197829
   KEGG R07026; MetaNetX MNXR110738

16. 3,4-dihydro-3-hydroxy-4-S-glutathionyl bromobenzene glutathione-lyase (epoxide-forming), EC 2.5.1.18
   GSH + Bromobenzene-3,4-oxide <=> 3,4-Dihydro-3-hydroxy-4-S-glutathionyl bromobenzene  (cytosol)
   Genes: NZ_CP016278_1_3197224_3197829
   KEGG R07069; MetaNetX MNXR110777

17. 2,3-dihydro-2-S-glutathionyl-3-hydroxy bromobenzene glutathione-lyase (epoxide-forming), EC 2.5.1.18
   GSH + Bromobenzene-2,3-oxide <=> 2,3-Dihydro-2-S-glutathionyl-3-hydroxy bromobenzene  (cytosol)
   Genes: NZ_CP016278_1_3197224_3197829
   KEGG R07070; MetaNetX MNXR110778

18. 4,5-dihydro-4-hydroxy-5-S-glutathionyl-benzo[a]pyrene glutathione-lyase (epoxide-forming), EC 2.5.1.18
   GSH + Benzo[a]pyrene-4,5-oxide <=> 4,5-Dihydro-4-hydroxy-5-S-glutathionyl-benzo[a]pyrene  (cytosol)
   Genes: NZ_CP016278_1_3197224_3197829
   KEGG R07083; MetaNetX MNXR110791

19. 7,8-dihydro-7-hydroxy-8-S-glutathionyl-benzo[a]pyrene hydrolase, EC 2.5.1.18
   GSH + Benzo[a]pyrene-7,8-diol <=> H2O + 7,8-Dihydro-7-hydroxy-8-S-glutathionyl-benzo[a]pyrene  (cytosol)
   Genes: NZ_CP016278_1_3197224_3197829
   KEGG R07084; MetaNetX MNXR110792

20. 7,8-dihydro-7-hydroxy-8-S-glutathionyl-benzo[a]pyrene hydrolase, EC 2.5.1.18
   GSH + Benzo[a]pyrene-cis-7,8-dihydrodiol <=> H2O + 7,8-Dihydro-7-hydroxy-8-S-glutathionyl-benzo[a]pyrene  (cytosol)
   Genes: NZ_CP016278_1_3197224_3197829

21. 1,2-dibromoethane:glutathione ethylenetransferase (episulfonium-forming), EC 2.5.1.18
   GSH + 1,2-Dibromoethane <=> H+ + 2 HBr + Glutathione episulfonium ion  (cytosol)
   Genes: NZ_CP016278_1_3197224_3197829
   KEGG R07113; MetaNetX MNXR110821

22. 2-bromoacetaldehyde:glutathione S-(formylmethyl)transferase, EC 2.5.1.18
   GSH + 2-Bromoacetaldehyde <=> H+ + HBr + S-(Formylmethyl)glutathione  (cytosol)
   Genes: NZ_CP016278_1_3197224_3197829
   KEGG R07116; MetaNetX MNXR110824

23. RX:glutathione R-transferase, EC 2.5.1.18
   GSH + RX <=> H+ + HX + R-S-Glutathione  (cytosol)
   Genes: NZ_CP016278_1_3197224_3197829

24. R-nitrile:glutathione R-transferase, EC 2.5.1.18
   GSH + R-CN <=> H+ + HCN + R-S-Glutathione  (cytosol)
   Genes: NZ_CP016278_1_3197224_3197829
   KEGG R08511; MetaNetX MNXR112054

25. 4-glutathionyl cyclophosphamide hydrolase, EC 2.5.1.18
   GSH + Aldophosphamide => H2O + 4-Glutathionyl cyclophosphamide  (cytosol)
   Genes: NZ_CP016278_1_3197224_3197829
   KEGG R08280; MetaNetX MNXR111835

26. glutathione-S-transferase, EC 2.5.1.18
   GSH + 2,3-Epoxyaflatoxin B1 <=> Aflatoxin B1exo-8,9-epoxide-GSH  (cytosol)
   Genes: NZ_CP016278_1_3197224_3197829

27. maleylacetate reductase, EC 1.3.1.32
   H+ + NADH + 5-Methylmaleylacetate => NAD + 2-Methyl-3-oxoadipate  (cytosol)
   Genes: NZ_CP016278_1_1146172_1147626 or NZ_CP016278_1_1242320_1243795 or NZ_CP016278_1_2094797_2096215 or NZ_CP016278_1_2209637_2208204 or NZ_CP016278_1_470053_468872 or NZ_CP016278_1_747386_745956

Genes: NZ_CP016278_1_1146172_1147626, NZ_CP016278_1_1242320_1243795, NZ_CP016278_1_2094797_2096215, NZ_CP016278_1_2209637_2208204, NZ_CP016278_1_470053_468872, NZ_CP016278_1_747386_745956, NZ_CP016278_1_3197224_3197829

Subsystem: pentachlorophenol degradation